One subsystem of AGORA 1.03 Klebsiella pneumoniae pneumoniae MGH78578, a genome-scale metabolic model of Klebsiella pneumoniae pneumoniae MGH78578: 79 reactions and 47 genes.

1. 2,3-Cyclic UMP 3-nucleotidohydrolase
   2,3-cyclic UMP(1-) + H2O => 3-UMP(2-) + H+  (cytosol)
   Genes: 272620.3.peg.4622

2. 2,3-Cyclic CMP 3-nucleotidohydrolase
   2,3-Cyclic CMP + H2O => 3-cmp + H+  (cytosol)
   Genes: 272620.3.peg.4622

3. 2,3-Cyclic AMP 3-nucleotidohydrolase
   2,3-Cyclic AMP + H2O => 3-AMP(2-) + H+  (cytosol)
   Genes: 272620.3.peg.4622

4. 2,3-Cyclic GMP 3-nucleotidohydrolase
   2,3-Cyclic GMP + H2O => 3-GMP + H+  (cytosol)
   Genes: 272620.3.peg.4622

5. Adenylate Kinase, EC 2.7.4.3
   AMP + ATP <=> 2 ADP  (cytosol)
   Genes: 272620.3.peg.462

6. Adentylate Kinase (GTP), EC 2.7.4.10, 2.7.4.4
   AMP + GTP <=> ADP + GDP  (cytosol)
   Genes: 272620.3.peg.462

7. Adenylate Cyclase, EC 4.6.1.1
   ATP => 3,5-cyclic AMP(1-) + Diphosphate  (cytosol)
   Genes: 272620.3.peg.3464 or 272620.3.peg.4338

8. ADPribose Diphosphatase, EC 3.6.1.13
   ADPribose + H2O => AMP + 2 H+ + alpha-D-Ribose 5-phosphate  (cytosol)
   Genes: 272620.3.peg.3453

9. Adenylyl-Selenate Kinase, EC 2.7.1.25
   Adenylylselenate + ATP => 3-Phosphoadenylylselenate + ADP + H+  (cytosol)
   Genes: 272620.3.peg.3110

10. AMP nucleosidase, EC 3.2.2.4
   AMP + H2O => Adenine + alpha-D-Ribose 5-phosphate  (cytosol)
   Genes: 272620.3.peg.2454

11. adenine deaminase, EC 3.5.4.2
   Adenine + H2O + H+ => Hypoxanthine + Ammonium  (cytosol)
   Genes: 272620.3.peg.2558

12. Purine-Nucleoside Phosphorylase (Adenosine), EC 2.4.2.1
   Adenosine + phosphate <=> Adenine + alpha-D-Ribose 1-phosphate  (cytosol)
   Genes: 272620.3.peg.4852

13. Purine-Nucleoside Phosphorylase (Xanthosine), EC 2.4.2.-, 2.4.2.1
   phosphate + xanthosine <=> alpha-D-Ribose 1-phosphate + Xanthine  (cytosol)
   Genes: 272620.3.peg.4852

14. Ap4A hydrolase, EC 3.6.1.41
   P(1),P(4)-bis(5-adenosyl) tetraphosphate(4-) + H2O => 2 ADP + 2 H+  (cytosol)
   Genes: 272620.3.peg.46

15. 3, 5-Bisphosphate Nucleotidase, EC 3.1.3.7, 3.1.3.97
   H2O + adenosine 3,5-bismonophosphate(4-) => AMP + phosphate  (cytosol)
   Genes: 272620.3.peg.4623

16. ATPcytidine 5-Phosphotransferase, EC 2.7.1.213, 2.7.1.48
   ATP + Cytidine => ADP + CMP + H+  (cytosol)
   Genes: 272620.3.peg.2523

17. cytidine kinase (GTP), EC 2.7.1.213, 2.7.1.48
   Cytidine + GTP => CMP + GDP + H+  (cytosol)
   Genes: 272620.3.peg.2523

18. Cytidylate Kinase (CMP), EC 2.7.4.14, 2.7.4.25
   ATP + CMP <=> ADP + CDP  (cytosol)
   Genes: 272620.3.peg.954

19. adenylate kinase (CTP)
   AMP + CTP <=> ADP + CDP  (cytosol)
   Genes: 272620.3.peg.462

20. Nucleoside-Diphosphate Kinase (ATP:CDP), EC 2.7.4.6
   ATP + CDP <=> ADP + CTP  (cytosol)
   Genes: 272620.3.peg.2855

21. dCTP deaminase, EC 3.5.4.13
   CTP + H2O + H+ => Ammonium + UTP  (cytosol)
   Genes: 272620.3.peg.2522

22. CTP Synthase (NH3), EC 6.3.4.2
   ATP + Ammonium + UTP => ADP + CTP + 2 H+ + phosphate  (cytosol)
   Genes: 272620.3.peg.1194 or 272620.3.peg.3122

23. ribonucleoside-triphosphate reductase (CTP), EC 1.17.4.2
   CTP + Reduced thioredoxin => dCTP + H2O + Oxidized thioredoxin  (cytosol)
   Genes: 272620.3.peg.4661

24. adenylate kinase (dCTP)
   AMP + dCTP <=> ADP + dCDP  (cytosol)
   Genes: 272620.3.peg.462

25. Cytidylate Kinase (dCMP), EC 2.7.4.13, 2.7.4.14, 2.7.4.25
   ATP + dCMP <=> ADP + dCDP  (cytosol)
   Genes: 272620.3.peg.954

26. Nucleoside-Diphosphate Kinase (ATP:dCDP), EC 2.7.4.6
   ATP + dCDP <=> ADP + dCTP  (cytosol)
   Genes: 272620.3.peg.2855

27. dCTP deaminase, EC 3.5.4.13
   dCTP + H2O + H+ => dUTP + Ammonium  (cytosol)
   Genes: 272620.3.peg.2522

28. adenylate kinase (dUTP)
   AMP + dUTP <=> ADP + dUDP  (cytosol)
   Genes: 272620.3.peg.462

29. Nucleoside-Diphosphate Kinase (ATP:dUDP), EC 2.7.4.6
   ATP + dUDP <=> ADP + dUTP  (cytosol)
   Genes: 272620.3.peg.2855

30. ATP:dUMP Phosphotransferase
   ATP + dUMP <=> ADP + dUDP  (cytosol)
   Genes: 272620.3.peg.188

31. UTPcytidine 5-phosphotransferase
   Cytidine + UTP => CMP + H+ + UDP  (cytosol)
   Genes: 272620.3.peg.2523

32. Nucleoside-Diphosphate Kinase (ATP:UDP), EC 2.7.4.6
   ATP + UDP <=> ADP + UTP  (cytosol)
   Genes: 272620.3.peg.2855

33. ribonucleoside-triphosphate reductase (UTP), EC 1.17.4.2
   Reduced thioredoxin + UTP => dUTP + H2O + Oxidized thioredoxin  (cytosol)
   Genes: 272620.3.peg.4661

34. Uridine triphosphate:AMP phosphotransferase
   AMP + UTP <=> ADP + UDP  (cytosol)
   Genes: 272620.3.peg.462

35. Ribonucleoside-Diphosphate Reductase (CDP), EC 1.17.4.1
   CDP + Reduced thioredoxin => dCDP + H2O + Oxidized thioredoxin  (cytosol)
   Genes: (272620.3.peg.2647 and 272620.3.peg.2648) or (272620.3.peg.3010 and 272620.3.peg.3011 and 272620.3.peg.3012)

36. Deoxyguanylate Kinase (dGMP:ATP), EC 2.7.4.12, 2.7.4.13, 2.7.4.8
   ATP + dGMP <=> ADP + dGDP  (cytosol)
   Genes: 272620.3.peg.4036 or 272620.3.peg.4511

37. adenylate kinase (dGTP)
   AMP + dGTP <=> ADP + dGDP  (cytosol)
   Genes: 272620.3.peg.462

38. Nucleoside-Diphosphate Kinase (ATP:dGDP), EC 2.7.4.6
   ATP + dGDP <=> ADP + dGTP  (cytosol)
   Genes: 272620.3.peg.2855

39. Nucleoside triphosphate tripolyhydrolase, EC 3.1.5.1
   dGTP + H2O => Deoxyguanosine + triphosphate(5-)  (cytosol)
   Genes: 272620.3.peg.1345 or 272620.3.peg.179

40. adenylate kinase (Inorganic triphosphate), EC 2.7.4.3
   AMP + triphosphate(5-) <=> ADP + Diphosphate  (cytosol)
   Genes: 272620.3.peg.462

41. Deoxyuridine Kinase (ATP:Deoxyuridine), EC 2.7.1.145, 2.7.1.21
   ATP + Deoxyuridine => ADP + dUMP + H+  (cytosol)
   Genes: 272620.3.peg.2217

42. Thymidylate Synthase, EC 2.1.1.45
   dUMP + 5,10-Methylenetetrahydrofolate => 7,8-Dihydrofolate + dTMP  (cytosol)
   Genes: 272620.3.peg.3239

43. DTMP Kinase, EC 2.7.4.12, 2.7.4.13, 2.7.4.9
   ATP + dTMP => ADP + dTDP  (cytosol)
   Genes: 272620.3.peg.1113

44. adenylate kinase (dTTP)
   AMP + dTTP <=> ADP + dTDP  (cytosol)
   Genes: 272620.3.peg.462

45. Nucleoside-Diphosphate Kinase (ATP:dTDP), EC 2.7.4.6
   ATP + dTDP <=> ADP + dTTP  (cytosol)
   Genes: 272620.3.peg.2855

46. Deoxyuridine Phosphorylase, EC 2.4.2.1, 2.4.2.2, 2.4.2.3
   Deoxyuridine + phosphate <=> 2-Deoxy-D-ribose 1-phosphate + uracil  (cytosol)
   Genes: 272620.3.peg.4852

47. guanosine-5-triphosphate,3-diphosphate diphosphatase, EC 3.6.1.11, 3.6.1.40
   Guanosine 3-diphosphate 5-triphosphate + H2O => H+ + phosphate + Guanosine 3,5-bis(diphosphate)  (cytosol)
   Genes: 272620.3.peg.4317

48. guanosine-3,5-bis(diphosphate) 3-diphosphatase, EC 3.1.7.2
   H2O + Guanosine 3,5-bis(diphosphate) => GDP + Diphosphate  (cytosol)
   Genes: 272620.3.peg.3124 or 272620.3.peg.4038

49. Inosine hydrolase, EC 3.2.2.1, 3.2.2.2, 3.2.2.8
   H2O + Inosine => Hypoxanthine + D-ribose  (cytosol)
   Genes: 272620.3.peg.1923 or 272620.3.peg.24

50. Nucleoside-Diphosphate Kinase (ATP:GDP), EC 2.7.4.6
   ATP + GDP <=> ADP + GTP  (cytosol)
   Genes: 272620.3.peg.2855

51. 5-Nucleotidase (dAMP), EC 3.1.3.5, 3.1.3.89
   dAMP(2-) + H2O => 2-deoxyadenosine + phosphate  (cytosol)
   Genes: 272620.3.peg.4278 or 272620.3.peg.467

52. Deoxyadenosine Deaminase, EC 3.5.4.4
   2-deoxyadenosine + H2O + H+ => Deoxyinosine + Ammonium  (cytosol)
   Genes: 272620.3.peg.1972

53. 5-Nucleotidase (AMP), EC 3.1.3.5
   AMP + H2O => Adenosine + phosphate  (cytosol)
   Genes: 272620.3.peg.4278 or 272620.3.peg.467

54. 5-Nucleotidase (dGMP), EC 3.1.3.5, 3.1.3.89
   dGMP + H2O => Deoxyguanosine + phosphate  (cytosol)
   Genes: 272620.3.peg.4278 or 272620.3.peg.467

55. Ribonucleoside-Diphosphate Reductase (ADP), EC 1.17.4.1
   ADP + Reduced thioredoxin => dADP + H2O + Oxidized thioredoxin  (cytosol)
   Genes: (272620.3.peg.2647 and 272620.3.peg.2648) or (272620.3.peg.3010 and 272620.3.peg.3011 and 272620.3.peg.3012)

56. adenylate kinase (dATP)
   AMP + dATP <=> ADP + dADP  (cytosol)
   Genes: 272620.3.peg.462

57. guanylate kinase (GMPdATP), EC 2.7.4.8
   dATP + GMP <=> dADP + GDP  (cytosol)
   Genes: 272620.3.peg.4036 or 272620.3.peg.4511

58. Nucleoside-Diphosphate Kinase (ATP:dADP), EC 2.7.4.6
   ATP + dADP <=> ADP + dATP  (cytosol)
   Genes: 272620.3.peg.2855

59. ATP:AMP Phosphotransferase Ec:2.7.4.11
   ATP + dAMP(2-) <=> ADP + dADP  (cytosol)
   Genes: 272620.3.peg.462

60. Ribonucleoside-Diphosphate Reductase (GDP), EC 1.17.4.1
   GDP + Reduced thioredoxin => dGDP + H2O + Oxidized thioredoxin  (cytosol)
   Genes: (272620.3.peg.2647 and 272620.3.peg.2648) or (272620.3.peg.3010 and 272620.3.peg.3011 and 272620.3.peg.3012)

61. Ribonucleoside-Diphosphate Reductase (UDP), EC 1.17.4.1
   Reduced thioredoxin + UDP => dUDP + H2O + Oxidized thioredoxin  (cytosol)
   Genes: (272620.3.peg.2647 and 272620.3.peg.2648) or (272620.3.peg.3010 and 272620.3.peg.3011 and 272620.3.peg.3012)

62. ribonucleoside-triphosphate reductase (ATP), EC 1.17.4.2
   ATP + Reduced thioredoxin => dATP + H2O + Oxidized thioredoxin  (cytosol)
   Genes: 272620.3.peg.4661

63. ribonucleoside-triphosphate reductase (GTP), EC 1.17.4.2
   GTP + Reduced thioredoxin => dGTP + H2O + Oxidized thioredoxin  (cytosol)
   Genes: 272620.3.peg.4661

64. Sulfate Adenylyltransferase, EC 2.7.7.4
   ATP + H+ + sulfate => 5-adenylyl sulfate(2-) + Diphosphate  (cytosol)
   Genes: 272620.3.peg.3111 and 272620.3.peg.3112

65. Adenylyl-Sulfate Kinase, EC 2.7.1.25
   5-adenylyl sulfate(2-) + ATP => ADP + H+ + Phosphoadenosine phosphosulfate  (cytosol)
   Genes: 272620.3.peg.3110

66. Thymidine Kinase (ATP:Thymidine), EC 2.7.1.145, 2.7.1.21
   ATP + Thymidine => ADP + dTMP + H+  (cytosol)
   Genes: 272620.3.peg.2217

67. UMP Kinase, EC 2.7.4.14, 2.7.4.22, 2.7.4.4
   ATP + UMP <=> ADP + UDP  (cytosol)
   Genes: 272620.3.peg.188

68. Adenylosuccinate Synthase, EC 6.3.4.4
   L-aspartate(1-) + GTP + IMP => N6-(1,2-Dicarboxyethyl)-AMP + GDP + 2 H+ + phosphate  (cytosol)
   Genes: 272620.3.peg.4590

69. ITPcytidine 5-phosphotransferase
   Cytidine + ITP(3-) => CMP + H+ + IDP(3-)  (cytosol)
   Genes: 272620.3.peg.954

70. Nucleoside-Diphosphate Kinase (ATP:IDP), EC 2.7.4.6
   ATP + IDP(3-) <=> ADP + ITP(3-)  (cytosol)
   Genes: 272620.3.peg.2855

71. Guanylate Kinase (GMP:ATP), EC 2.7.4.8
   ATP + GMP <=> ADP + GDP  (cytosol)
   Genes: 272620.3.peg.4036 or 272620.3.peg.4511

72. GMP Reductase, EC 1.7.1.7
   GMP + 2 H+ + NADPH => IMP + NADP+ + Ammonium  (cytosol)
   Genes: 272620.3.peg.108

73. IMP Dehydrogenase, EC 1.1.1.205
   H2O + IMP + NAD+ => H+ + NADH + Xanthosine 5-phosphate  (cytosol)
   Genes: 272620.9.peg.2854

74. GMP Synthase, EC 6.3.5.2
   ATP + L-glutamine + H2O + Xanthosine 5-phosphate => AMP + L-glutamate(1-) + GMP + 2 H+ + Diphosphate  (cytosol)
   Genes: 272620.9.peg.1844 or 272620.3.peg.2840

75. 5-Nucleotidase (GMP), EC 3.1.3.5
   GMP + H2O => Guanosine + phosphate  (cytosol)
   Genes: 272620.3.peg.4278 or 272620.3.peg.467

76. Guanosine ribohydrolase, EC 3.2.2.1, 3.2.2.8
   Guanosine + H2O => Guanine + D-ribose  (cytosol)
   Genes: 272620.3.peg.1923 or 272620.3.peg.24

77. guanosine kinase, EC 2.7.1.73
   ATP + Guanosine => ADP + GMP + H+  (cytosol)
   Genes: 272620.3.peg.464

78. 5-Nucleotidase (XMP), EC 3.1.3.5
   H2O + Xanthosine 5-phosphate => phosphate + xanthosine  (cytosol)
   Genes: 272620.3.peg.4278 or 272620.3.peg.467

79. Xanthosine hydrolase, EC 3.2.2.1
   H2O + xanthosine => D-ribose + Xanthine  (cytosol)
   Genes: 272620.3.peg.1923 or 272620.3.peg.24

Genes: 272620.3.peg.4622, 272620.3.peg.2558, 272620.3.peg.462, 272620.3.peg.3464, 272620.3.peg.4338, 272620.3.peg.3453, 272620.3.peg.3110, 272620.3.peg.4590, 272620.3.peg.2454, 272620.3.peg.46, 272620.3.peg.4623, 272620.3.peg.1194, 272620.3.peg.3122, 272620.3.peg.2523, 272620.3.peg.954, 272620.3.peg.1972, 272620.3.peg.2522, 272620.3.peg.4036, 272620.3.peg.4511, 272620.3.peg.1113, 272620.3.peg.2217, 272620.3.peg.4852, 272620.3.peg.108, 272620.9.peg.1844, 272620.3.peg.2840, 272620.3.peg.1923, 272620.3.peg.24, 272620.3.peg.464, 272620.3.peg.4317, 272620.9.peg.2854, 272620.3.peg.2855, 272620.3.peg.4278, 272620.3.peg.467, 272620.3.peg.1345, 272620.3.peg.179, 272620.3.peg.3124, 272620.3.peg.4038, 272620.3.peg.2647, 272620.3.peg.2648, 272620.3.peg.3010, 272620.3.peg.3011, 272620.3.peg.3012, 272620.3.peg.4661, 272620.3.peg.3111, 272620.3.peg.3112, 272620.3.peg.3239, 272620.3.peg.188

Subsystem: Nucleotide interconversion